Empty model structure (qLSLab/integrate): UREA CYCLE
Organism: an organism or community that the file does not name
3 reactions and 3 genes.
The model file names no subsystems; reactions are grouped by the subsystem or pathway that their identifiers have in BiGG, VMH, KEGG or MetaCyc, so a group may be only a fragment of its pathway.

reaction | equation | compartment | EC | gene rule | PMID
r0074: ALDH18A1 | glutamatem + 2 Hm + NADHm <=> Lglu5semialdehydem + H2Om + NADm | mitochondrium | 1.2.1.88, 1.5.1.12 | G_ENSG00000159423 | -
CKc_cho: CK | ATPc + creatinec <=> ADPc + Hc + creatinePc | cytosol | 2.7.3.2 | G_ENSG00000104879 or G_ENSG00000166165 | -
CRTNsyn_cho: CRTNsynthase | creatinePc => creatininec + Pic | cytosol | - | - | -

Genes: G_ENSG00000159423, G_ENSG00000104879, G_ENSG00000166165